One subsystem of EMBL GEMs Clostridium colicanis DSM 13634, a genome-scale metabolic model of Clostridium colicanis DSM 13634: 44 reactions and 15 genes.
The model file names no subsystems; reactions are grouped by the subsystem or pathway that their identifiers have in BiGG, VMH, KEGG or MetaCyc, so a group may be only a fragment of its pathway.

- Butanoyl-CoA + FAD <=> Crotonoyl-CoA + FADH2 in the cytosol. Acyl-CoA dehydrogenase (butanoyl-CoA) (EC 1.3.99.3), encoded by WP_061858173.1.
- (S)-3-Hydroxybutanoyl-CoA <=> Crotonoyl-CoA + H2O in the cytosol. 3-hydroxyacyl-CoA dehydratase (3-hydroxybutanoyl-CoA) (EC 4.2.1.55), encoded by WP_061857949.1.
- FAD + Hexanoyl-CoA (n-C6:0CoA) <=> FADH2 + Trans-Hex-2-enoyl-CoA in the cytosol. Acyl-CoA dehydrogenase (hexanoyl-CoA) (EC 1.3.99.3), encoded by WP_061858173.1.
- (S)-3-Hydroxyhexanoyl-CoA <=> H2O + Trans-Hex-2-enoyl-CoA in the cytosol. 3-hydroxyacyl-CoA dehydratase (3-hydroxyhexanoyl-CoA) (EC 4.2.1.74), encoded by WP_061857949.1.
- FAD + Octanoyl-CoA (n-C8:0CoA) <=> FADH2 + Trans-Oct-2-enoyl-CoA in the cytosol. Acyl-CoA dehydrogenase (octanoyl-CoA) (EC 1.3.99.3), encoded by WP_061858173.1.
- (S)-3-Hydroxyoctanoyl-CoA <=> H2O + Trans-Oct-2-enoyl-CoA in the cytosol. 3-hydroxyacyl-CoA dehydratase (3-hydroxyoctanoyl-CoA) (EC 4.2.1.74), encoded by WP_061857949.1.
- Decanoyl-CoA (n-C10:0CoA) + FAD <=> Trans-Dec-2-enoyl-CoA + FADH2 in the cytosol. Acyl-CoA dehydrogenase (decanoyl-CoA) (EC 1.3.99.3), encoded by WP_061858173.1.
- (S)-3-Hydroxydecanoyl-CoA <=> Trans-Dec-2-enoyl-CoA + H2O in the cytosol. 3-hydroxyacyl-CoA dehydratase (3-hydroxydecanoyl-CoA) (EC 4.2.1.74), encoded by WP_061857949.1.
- Dodecanoyl-CoA (n-C12:0CoA) + FAD => Trans-Dodec-2-enoyl-CoA + FADH2 in the cytosol. Acyl-CoA dehydrogenase (dodecanoyl-CoA) (EC 1.3.99.3), encoded by WP_061858173.1.
- (S)-3-Hydroxydodecanoyl-CoA <=> Trans-Dodec-2-enoyl-CoA + H2O in the cytosol. 3-hydroxyacyl-CoA dehydratase (3-hydroxydodecanoyl-CoA) (EC 4.2.1.74), encoded by WP_061857949.1.
- FAD + Tetradecanoyl-CoA (n-C14:0CoA) <=> FADH2 + Trans-Tetradec-2-enoyl-CoA in the cytosol. Acyl-CoA dehydrogenase (tetradecanoyl-CoA) (EC 1.3.99.3), encoded by WP_061858173.1.
- Tetradecenoyl-CoA (n-C14:1CoA) <=> Trans-Tetradec-2-enoyl-CoA in the cytosol. 3-cis-2-trans-enoyl-CoA isomerase (EC 5.3.3.8), encoded by WP_061857949.1 or WP_061858068.1.
- (S)-3-Hydroxytetradecanoyl-CoA <=> H2O + Trans-Tetradec-2-enoyl-CoA in the cytosol. 3-hydroxyacyl-CoA dehydratase (3-hydroxytetradecanoyl-CoA) (EC 4.2.1.74), encoded by WP_061857949.1.
- FAD + Stearoyl-CoA (n-C18:0CoA) <=> FADH2 + Trans-Octadec-2-enoyl-CoA in the cytosol. Acyl-CoA dehydrogenase (octadecanoyl-CoA), encoded by WP_061858173.1.
- Octadecenoyl-CoA (n-C18:1CoA) <=> Trans-Octadec-2-enoyl-CoA in the cytosol. 3-cis-2-trans-enoyl-CoA isomerase (EC 5.3.3.8), encoded by WP_061857949.1 or WP_061858068.1.
- (S)-3-Hydroxyoctadecanoyl-CoA <=> H2O + Trans-Octadec-2-enoyl-CoA in the cytosol. 3-hydroxyacyl-CoA dehydratase (3-hydroxyoctadecanoyl-CoA) (EC 4.2.1.134), encoded by WP_061857949.1.
- Hexadecenoyl-CoA (n-C16:1CoA) <=> Trans-Hexadec-2-enoyl-CoA in the cytosol. 3-cis-2-trans-enoyl-CoA isomerase (EC 5.3.3.8), encoded by WP_061857949.1 or WP_061858068.1.
- FAD + Palmitoyl-CoA (n-C16:0CoA) <=> FADH2 + Trans-Hexadec-2-enoyl-CoA in the cytosol. Acyl-CoA dehydrogenase (hexadecanoyl-CoA) (EC 1.3.99.3), encoded by WP_061858173.1.
- (S)-3-Hydroxyhexadecanoyl-CoA <=> H2O + Trans-Hexadec-2-enoyl-CoA in the cytosol. 3-hydroxyacyl-CoA dehydratase (3-hydroxyhexadecanoyl-CoA) (EC 4.2.1.74), encoded by WP_061857949.1.
- 2 Acetyl-CoA <=> Acetoacetyl-CoA + CoA in the cytosol. Acetyl-CoA C-acetyltransferase (EC 2.3.1.9), encoded by WP_061858001.1.
- Acetoacetyl-CoA + H+ + NADH <=> (S)-3-Hydroxybutanoyl-CoA + NAD+ in the cytosol. 3-hydroxyacyl-CoA dehydrogenase (acetoacetyl-CoA) (EC 1.1.1.35), encoded by WP_061857945.1 or WP_061858193.1.
- (S)-3-Hydroxybutanoyl-CoA + NAD+ => Acetoacetyl-CoA + H+ + NADH in the cytosol. 3-hydroxyacyl-CoA dehydrogenase (acetoacetyl-CoA) (EC 1.1.1.35), encoded by WP_061858068.1.
- Acetyl-CoA + Butanoyl-CoA <=> 3-Oxohexanoyl-CoA + CoA in the cytosol. Acetyl-CoA C-acyltransferase (butanoyl-CoA) (r) (EC 2.3.1.9), encoded by WP_061858001.1.
- 3-Oxohexanoyl-CoA + H+ + NADH <=> (S)-3-Hydroxyhexanoyl-CoA + NAD+ in the cytosol. 3-hydroxyacyl-CoA dehydrogenase (3-oxohexanoyl-CoA) (EC 1.1.1.35), encoded by WP_061857945.1 or WP_061858193.1.
- (S)-3-Hydroxyhexanoyl-CoA + NAD+ => 3-Oxohexanoyl-CoA + H+ + NADH in the cytosol. 3-hydroxyacyl-CoA dehydrogenase (3-oxohexanoyl-CoA) (EC 1.1.1.35), encoded by WP_061858068.1.
- 3-Oxooctadecanoyl-CoA + CoA <=> Acetyl-CoA + Palmitoyl-CoA (n-C16:0CoA) in the cytosol. Acetyl-CoA acyltransferase (hexadecanoyl-CoA), (r), no gene assigned.
- Acetyl-CoA + ATP + Bicarbonate => ADP + H+ + Malonyl-CoA + Phosphate in the cytosol. Acetyl-CoA carboxylase (EC 6.4.1.2), encoded by WP_061858577.1 and WP_061858578.1 and WP_061858579.1 and WP_061858581.1.
- Acyl carrier protein + Malonyl-CoA <=> CoA + Malonyl-[acyl-carrier protein] in the cytosol. Malonyl-CoA-ACP transacylase (EC 2.3.1.86), encoded by WP_061857481.1 and WP_061858584.1.
- Acetyl-ACP + H+ + Malonyl-[acyl-carrier protein] => Acyl carrier protein + Acetoacetyl-ACP + CO2 in the cytosol. Beta-ketoacyl-ACP synthase (EC 2.3.1.86), encoded by WP_061858964.1 or WP_082787881.1.
- Acyl carrier protein + Acetyl-CoA <=> Acetyl-ACP + CoA in the cytosol. Acetyl-CoA ACP transacylase (EC 2.3.1.86), encoded by WP_061858964.1 or (WP_061857481.1 and WP_061858587.1).
- Acetyl-CoA + H+ + Malonyl-[acyl-carrier protein] => Acetoacetyl-ACP + CO2 + CoA in the cytosol. Beta-ketoacyl-ACP synthase (2) (EC 2.3.1.180), encoded by WP_061858587.1 or WP_061858964.1.
- H+ + Malonyl-[acyl-carrier protein] => Acetyl-ACP + CO2 in the cytosol. Malonyl-ACP decarboxylase (EC 4.1.1.87), encoded by WP_061858964.1.
- 3-Oxooctanoyl-CoA + H+ + NADH <=> (S)-3-Hydroxyoctanoyl-CoA + NAD+ in the cytosol. 3-hydroxyacyl-CoA dehydrogenase (3-oxooctanoyl-CoA) (EC 1.1.1.35), encoded by WP_061857945.1 or WP_061858193.1.
- (S)-3-Hydroxyoctanoyl-CoA + NAD+ => 3-Oxooctanoyl-CoA + H+ + NADH in the cytosol. 3-hydroxyacyl-CoA dehydrogenase (3-oxooctanoyl-CoA) (EC 1.1.1.35), encoded by WP_061858068.1.
- 3-Oxodecanoyl-CoA + H+ + NADH <=> (S)-3-Hydroxydecanoyl-CoA + NAD+ in the cytosol. 3-hydroxyacyl-CoA dehydrogenase (3-oxodecanoyl-CoA) (EC 1.1.1.35), encoded by WP_061857945.1 or WP_061858193.1.
- (S)-3-Hydroxydecanoyl-CoA + NAD+ => 3-Oxodecanoyl-CoA + H+ + NADH in the cytosol. 3-hydroxyacyl-CoA dehydrogenase (3-oxodecanoyl-CoA) (EC 1.1.1.35), encoded by WP_061858068.1.
- 3-Oxododecanoyl-CoA + H+ + NADH <=> (S)-3-Hydroxydodecanoyl-CoA + NAD+ in the cytosol. 3-hydroxyacyl-CoA dehydrogenase (3-oxododecanoyl-CoA) (EC 1.1.1.35), encoded by WP_061857945.1 or WP_061858193.1.
- (S)-3-Hydroxydodecanoyl-CoA + NAD+ => 3-Oxododecanoyl-CoA + H+ + NADH in the cytosol. 3-hydroxyacyl-CoA dehydrogenase (3-oxododecanoyl-CoA) (EC 1.1.1.35), encoded by WP_061858068.1.
- 3-Oxotetradecanoyl-CoA + H+ + NADH <=> (S)-3-Hydroxytetradecanoyl-CoA + NAD+ in the cytosol. 3-hydroxyacyl-CoA dehydrogenase (3-oxotetradecanoyl-CoA) (EC 1.1.1.35), encoded by WP_061857945.1 or WP_061858193.1.
- (S)-3-Hydroxytetradecanoyl-CoA + NAD+ => 3-Oxotetradecanoyl-CoA + H+ + NADH in the cytosol. 3-hydroxyacyl-CoA dehydrogenase (3-oxotetradecanoyl-CoA) (EC 1.1.1.35), encoded by WP_061858068.1.
- 3-Oxohexadecanoyl-CoA + H+ + NADH <=> (S)-3-Hydroxyhexadecanoyl-CoA + NAD+ in the cytosol. 3-hydroxyacyl-CoA dehydrogenase (3-oxohexadecanoyl-CoA) (EC 1.1.1.35), encoded by WP_061857945.1 or WP_061858193.1.
- (S)-3-Hydroxyhexadecanoyl-CoA + NAD+ => 3-Oxohexadecanoyl-CoA + H+ + NADH in the cytosol. 3-hydroxyacyl-CoA dehydrogenase (3-oxohexadecanoyl-CoA) (EC 1.1.1.35), encoded by WP_061858068.1.
- 3-Oxooctadecanoyl-CoA + H+ + NADH <=> (S)-3-Hydroxyoctadecanoyl-CoA + NAD+ in the cytosol. 3-hydroxyacyl-CoA dehydrogenase (3-oxooctadecanoyl-CoA), peroxisomal (EC 1.1.1.35), encoded by WP_061857945.1 or WP_061858193.1.
- (S)-3-Hydroxyoctadecanoyl-CoA + NAD+ => 3-Oxooctadecanoyl-CoA + H+ + NADH in the cytosol. 3-hydroxyacyl-CoA dehydrogenase (3-oxooctadecanoyl-CoA) (EC 1.1.1.35), encoded by WP_061858068.1.

Subsystem: Membrane Lipid Metabolism